Fatty acid elongation in Acinetobacter baylyi ADP1
Subsystem of Acinetobacter_sp._ADP1_SEED_model (yw595/SEED), a genome-scale metabolic model of Acinetobacter baylyi ADP1. It holds 18 reactions and 22 genes.
The model file names no subsystems; reactions are grouped by the subsystem or pathway that their identifiers have in BiGG, VMH, KEGG or MetaCyc, so a group may be only a fragment of its pathway.

reaction | equation | compartment | EC | gene rule | PMID
myristoyl-CoA:acetylCoA C-myristoyltransferase | Acetyl-CoA + Myristoyl-CoA ⇌ CoA + 3-Oxopalmitoyl-CoA | cytosol | 2.3.1.16 | (peg.811) or (peg.866) or (peg.1632) or (peg.1886) or (peg.1616) or (peg.2712) or (peg.1387) | -
(S)-Hydroxydecanoyl-CoA hydro-lyase | H2O + (2E)-Decenoyl-CoA → (S)-Hydroxydecanoyl-CoA | cytosol | 4.2.1.17 | (peg.1619) or (peg.1652) or (peg.1739) or (peg.1747) or (peg.2239) or (peg.2787) or (peg.1426) or (peg.812) or (peg.1425) or (peg.1628) or (peg.1383) or (peg.2298) | -
(S)-Hydroxydecanoyl-CoA:NAD+ oxidoreductase | NAD + (S)-Hydroxydecanoyl-CoA → NADH + H+ + 3-Oxodecanoyl-CoA | cytosol | 1.1.1.35 | (peg.812) or (peg.1383) or (peg.2298) | -
Octanoyl-CoA:acetyl-CoA C-acyltransferase | Acetyl-CoA + Octanoyl-CoA ⇌ CoA + 3-Oxodecanoyl-CoA | cytosol | 2.3.1.16 | (peg.811) or (peg.866) or (peg.1632) or (peg.1886) or (peg.1616) or (peg.2712) or (peg.1387) | -
(S)-3-Hydroxydodecanoyl-CoA hydro-lyase | H2O + (2E)-Dodecenoyl-CoA → (S)-3-Hydroxydodecanoyl-CoA | cytosol | 4.2.1.17 | (peg.1619) or (peg.1652) or (peg.1739) or (peg.1747) or (peg.2239) or (peg.2787) or (peg.1426) or (peg.812) or (peg.1425) or (peg.1628) or (peg.1383) or (peg.2298) | -
(S)-3-Hydroxydodecanoyl-CoA:NAD+ oxidoreductase | NAD + (S)-3-Hydroxydodecanoyl-CoA → NADH + H+ + 3-Oxododecanoyl-CoA | cytosol | 1.1.1.35 | (peg.812) or (peg.1383) or (peg.2298) | -
Decanoyl-CoA:acetyl-CoA C-acyltransferase | Acetyl-CoA + Decanoyl-CoA ⇌ CoA + 3-Oxododecanoyl-CoA | cytosol | 2.3.1.16 | (peg.811) or (peg.866) or (peg.1632) or (peg.1886) or (peg.1616) or (peg.2712) or (peg.1387) | -
(S)-3-Hydroxytetradecanoyl-CoA:NAD+ oxidoreductase | NAD + (S)-3-Hydroxytetradecanoyl-CoA → NADH + H+ + 3-Oxotetradecanoyl-CoA | cytosol | 1.1.1.35 | (peg.812) or (peg.1383) or (peg.2298) | -
Lauroyl-CoA:acetyl-CoA C-acyltransferase | Acetyl-CoA + Lauroyl-CoA ⇌ CoA + 3-Oxotetradecanoyl-CoA | cytosol | 2.3.1.16 | (peg.811) or (peg.866) or (peg.1632) or (peg.1886) or (peg.1616) or (peg.2712) or (peg.1387) | -
(S)-3-Hydroxyhexadecanoyl-CoA hydro-lyase | H2O + (2E)-Hexadecenoyl-CoA → (S)-3-Hydroxyhexadecanoyl-CoA | cytosol | 4.2.1.17 | (peg.1619) or (peg.1652) or (peg.1739) or (peg.1747) or (peg.2239) or (peg.2787) or (peg.1426) or (peg.812) or (peg.1425) or (peg.1628) or (peg.1383) or (peg.2298) | -
(S)-3-Hydroxyhexadecanoyl-CoA:NAD+ oxidoreductase | NAD + (S)-3-Hydroxyhexadecanoyl-CoA → NADH + H+ + 3-Oxopalmitoyl-CoA | cytosol | 1.1.1.35 | (peg.812) or (peg.1383) or (peg.2298) | -
(S)-Hydroxyhexanoyl-CoA hydro-lyase | H2O + (2E)-Hexenoyl-CoA → (S)-Hydroxyhexanoyl-CoA | cytosol | 4.2.1.17 | (peg.1619) or (peg.1652) or (peg.1739) or (peg.1747) or (peg.2239) or (peg.2787) or (peg.1426) or (peg.812) or (peg.1425) or (peg.1628) or (peg.1383) or (peg.2298) | -
(S)-Hydroxyhexanoyl-CoA:NAD+ oxidoreductase | NAD + (S)-Hydroxyhexanoyl-CoA → NADH + H+ + 3-Oxohexanoyl-CoA | cytosol | 1.1.1.35 | (peg.812) or (peg.1383) or (peg.2298) | -
Acetyl-CoA:acetyl-CoA C-acetyltransferase | Acetyl-CoA + Butyryl-CoA ⇌ CoA + 3-Oxohexanoyl-CoA | cytosol | 2.3.1.9 | (peg.811) or (peg.866) or (peg.1632) or (peg.1886) or (peg.1616) or (peg.2712) or (peg.1387) | -
(S)-Hydroxyoctanoyl-CoA hydro-lyase | H2O + (2E)-Octenoyl-CoA → (S)-Hydroxyoctanoyl-CoA | cytosol | 4.2.1.17 | (peg.1619) or (peg.1652) or (peg.1739) or (peg.1747) or (peg.2239) or (peg.2787) or (peg.1426) or (peg.812) or (peg.1425) or (peg.1628) or (peg.1383) or (peg.2298) | -
(S)-Hydroxyoctanoyl-CoA:NAD+ oxidoreductase | NAD + (S)-Hydroxyoctanoyl-CoA → NADH + H+ + 3-Oxooctanoyl-CoA | cytosol | 1.1.1.35 | (peg.812) or (peg.1383) or (peg.2298) | -
Hexanoyl-CoA:acetyl-CoA C-acyltransferase | Acetyl-CoA + Hexanoyl-CoA ⇌ CoA + 3-Oxooctanoyl-CoA | cytosol | 2.3.1.16 | (peg.811) or (peg.866) or (peg.1632) or (peg.1886) or (peg.1616) or (peg.2712) or (peg.1387) | -
Palmitoyl-CoA hydrolase | H2O + Palmitoyl-CoA → CoA + H+ + Palmitate | cytosol | 3.1.2.2 | (peg.817) or (peg.2929) or (peg.1073) | -

Genes: peg.811, peg.866, peg.1632, peg.1886, peg.1616, peg.2712, peg.1387, peg.1619, peg.1652, peg.1739, peg.1747, peg.2239, peg.2787, peg.1426, peg.812, peg.1425, peg.1628, peg.1383, peg.2298, peg.817, peg.2929, peg.1073